# Cyanoamino acid metabolism - Enterobacteriaceae endosymbiont of Macroplea mutica
KEGG pathway eem00460
Organism: Enterobacteriaceae endosymbiont of Macroplea mutica (Prokaryotes > Bacteria > Enterobacteria > unclassified Enterobacteriaceae)
Genes are placed on KEGG's reference pathway by orthology. The organism may not use every step.
Only part of this genome's gene assignments is listed here.
Class: Metabolism > Metabolism of other amino acids

## Reactions
  Glycine <=> L-Serine. 5,10-Methylenetetrahydrofolate + Glycine + H2O <=> Tetrahydrofolate + L-Serine (R00945, EC 2.1.2.1). Catalysed by glycine hydroxymethyltransferase: GJT87_00215.
